AGORA2 Enterococcus faecalis TX0470: Vitamin B2 metabolism
Organism: Enterococcus faecalis TX0470
8 reactions and 12 genes.

1. diaminohydroxyphosphoribosylaminopyrimidine deaminase, EC 3.5.4.26
   2,5-Diamino-6-hydroxy-4-(5-phosphoribosylamino)-pyrimidine + Water + proton => 5-Amino-6-(5-phosphoribosylamino)uracil + Ammonium  (cytosol)
   Genes: WP_002407172.1

2. Ferroxidase, EC 1.16.3.1
   4 Fe2+ + 4 proton + O2 => 4 Fe3+ + 2 Water  (cytosol)
   Genes: HMPREF9510_RS03575

3. GTP diphosphokinase, EC 2.7.6.5
   ATP + GTP => AMP + Guanosine 3-diphosphate 5-triphosphate + proton  (cytosol)
   Genes: HMPREF9510_RS11505 or (WP_002357079.1 or HMPREF9510_RS07415 or WP_002381475.1)

4. 5-Nucleotidase (dTMP), EC 3.1.3.35, 3.1.3.5, 3.1.3.89
   Water + NMN => hydrogenphosphate + N-Ribosylnicotinamide  (cytosol)
   Genes: WP_002407366.1 or HMPREF9510_RS13205

5. pyrimidine phosphatase, EC 3.1.3.-
   5-Amino-6-(5-phosphoribitylamino)uracil + Water => 4-(1-D-Ribitylamino)-5-aminouracil + hydrogenphosphate  (cytosol)
   Genes: 749507.3.1691.peg

6. Riboflavin Kinase, EC 2.7.1.26
   ATP + Riboflavin => ADP + FMN + proton  (cytosol)
   Genes: 749507.3.211_17_19.peg

7. FMN Adenylyltransferase, EC 2.7.7.2
   ATP + FMN + proton => Flavin adenine dinucleotide oxidized + Diphosphate  (cytosol)
   Genes: 749507.3.211_17_19.peg

8. FMN reductase, EC 1.5.1.29
   FMN + proton + Nicotinamide adenine dinucleotide - reduced => Reduced FMN + Nicotinamide adenine dinucleotide  (cytosol)
   Genes: WP_002357432.1 or WP_002360528.1

Genes: WP_002407172.1, HMPREF9510_RS03575, 749507.3.211_17_19.peg, WP_002357432.1, WP_002360528.1, HMPREF9510_RS11505, WP_002357079.1, HMPREF9510_RS07415, WP_002381475.1, WP_002407366.1, HMPREF9510_RS13205, 749507.3.1691.peg